Propanoate metabolism in Erysipelotrichaceae bacterium 5 2 54FAA
Subsystem of AGORA2 Erysipelotrichaceae bacterium 5 2 54FAA, a genome-scale metabolic model of Erysipelotrichaceae bacterium 5 2 54FAA, version 2.01. It holds 3 reactions and 8 genes.

1. 2-Oxobutanoate formate lyase (OBTFL), EC 2.3.1.54
   2-Oxobutanoate + CoA -> Formate + Propanoyl-CoA  (cytosol)
   Genes: 552396.3.peg.1221 or 552396.3.peg.1385 or 552396.3.peg.1481 or 552396.3.peg.1807 or 552396.3.peg.2337

2. Phosphate acetyltransferase (PTA2), EC 2.3.1.8
   phosphate + Propanoyl-CoA -> CoA + Propanoyl phosphate  (cytosol)
   Genes: 552396.3.peg.2610 or 552396.3.peg.500

3. Propionate kinase (PPAKr), EC 2.7.2.1
   ADP + Propanoyl phosphate <-> ATP + Propionate  (cytosol)
   Genes: 552396.3.peg.768